Pathway: Lipoic acid metabolism - Mycobacteroides abscessus ATCC 19977
KEGG pathway mab00785
Organism: Mycobacteroides abscessus ATCC 19977 (Prokaryotes > Bacteria > Actinomycetota > Mycobacteroides)
Derived from the reference map by orthology, which does not show that the pathway is active here.
Class: Metabolism > Metabolism of cofactors and vitamins

Pyruvate oxidation, pyruvate => acetyl-CoA (module M00307, complete in this genome)
1) Pyruvate + Thiamin diphosphate => 2-(alpha-Hydroxyethyl)thiamine diphosphate. Pyruvate + Thiamin diphosphate <=> 2-(alpha-Hydroxyethyl)thiamine diphosphate + CO2 (R00014, EC 1.2.4.1). Catalysed by pyruvate dehydrogenase E1 component: MAB_1884c.
2) 2-(alpha-Hydroxyethyl)thiamine diphosphate + Enzyme N6-(lipoyl)lysine <=> [Dihydrolipoyllysine-residue acetyltransferase] S-acetyldihydrolipoyllysine + Thiamin diphosphate (R03270, EC 1.2.4.1). Catalysed by pyruvate dehydrogenase E1 component: MAB_1884c.
3) [Dihydrolipoyllysine-residue acetyltransferase] S-acetyldihydrolipoyllysine => Acetyl-CoA + Enzyme N6-(dihydrolipoyl)lysine. Acetyl-CoA + Enzyme N6-(dihydrolipoyl)lysine <=> CoA + [Dihydrolipoyllysine-residue acetyltransferase] S-acetyldihydrolipoyllysine (R02569, EC 2.3.1.12). Catalysed by pyruvate dehydrogenase E2 component (dihydrolipoyllysine-residue acetyltransferase): MAB_1945c.
  Alternative to steps 1-3: Pyruvate => Acetyl-CoA. Pyruvate + CoA + NAD+ <=> Acetyl-CoA + CO2 + NADH + H+ (R00209, EC 1.2.1.104). Catalysed by pyruvate dehydrogenase E1 component: MAB_1884c; dihydrolipoyl dehydrogenase: MAB_0894c, MAB_4127c; pyruvate dehydrogenase E2 component (dihydrolipoyllysine-residue acetyltransferase): MAB_1945c.
4) Enzyme N6-(dihydrolipoyl)lysine <=> Enzyme N6-(lipoyl)lysine. Enzyme N6-(dihydrolipoyl)lysine + NAD+ <=> Enzyme N6-(lipoyl)lysine + NADH + H+ (R07618, EC 1.8.1.4). Catalysed by dihydrolipoyl dehydrogenase: MAB_0894c, MAB_4127c.

Lipoic acid biosynthesis, plants and bacteria, octanoyl-ACP => dihydrolipoyl-E2/H (module M00881, complete in this genome)
1) Octanoyl-[acp] => [Lipoyl-carrier protein E2]-N6-octanoyl-L-lysine. Octanoyl-[acp] + Lipoyl-carrier protein E2 <=> [Lipoyl-carrier protein E2]-N6-octanoyl-L-lysine + Acyl-carrier protein (R12427, EC 2.3.1.181). Catalysed by lipoyl(octanoyl) transferase: MAB_1943c.
2) [Lipoyl-carrier protein E2]-N6-octanoyl-L-lysine => Enzyme N6-(dihydrolipoyl)lysine. [Lipoyl-carrier protein E2]-N6-octanoyl-L-lysine + [Fe-S] cluster scaffold protein carrying a [4Fe-4S]2+ cluster + 2 S-Adenosyl-L-methionine + 2 Reduced [2Fe-2S] ferredoxin + 8 H+ <=> Enzyme N6-(dihydrolipoyl)lysine + [Fe-S] cluster scaffold protein + 2 Hydrogen sulfide + 4 Fe2+ + 2 L-Methionine + 2 5'-Deoxyadenosine + 2 Oxidized [2Fe-2S] ferredoxin (R12423, EC 2.8.1.8). Catalysed by lipoyl synthase: MAB_1942c.
3) From the substrate of step 1: Octanoyl-[acp] => [Glycine cleavage system H]-N6-octanoyl-L-lysine. Octanoyl-[acp] + Glycine cleavage system H <=> [Glycine cleavage system H]-N6-octanoyl-L-lysine + Acyl-carrier protein (R12428, EC 2.3.1.181). Catalysed by lipoyl(octanoyl) transferase: MAB_1943c.
4) [Glycine cleavage system H]-N6-octanoyl-L-lysine => Dihydrolipoylprotein. [Glycine cleavage system H]-N6-octanoyl-L-lysine + [Fe-S] cluster scaffold protein carrying a [4Fe-4S]2+ cluster + 2 S-Adenosyl-L-methionine + 2 Reduced [2Fe-2S] ferredoxin + 8 H+ <=> Dihydrolipoylprotein + [Fe-S] cluster scaffold protein + 2 Hydrogen sulfide + 4 Fe2+ + 2 L-Methionine + 2 5'-Deoxyadenosine + 2 Oxidized [2Fe-2S] ferredoxin (R12424, EC 2.8.1.8). Catalysed by lipoyl synthase: MAB_1942c.

Glycine cleavage system (module M00621, complete in this genome)
1) Glycine + Lipoylprotein <=> [Protein]-S8-aminomethyldihydrolipoyllysine + CO2 (R03425, EC 1.4.4.2). Catalysed by glycine cleavage system P protein (glycine dehydrogenase): MAB_2407.
2) [Protein]-S8-aminomethyldihydrolipoyllysine + Tetrahydrofolate <=> Dihydrolipoylprotein + 5,10-Methylenetetrahydrofolate + Ammonia (R04125, EC 2.1.2.10). Catalysed by glycine cleavage system T protein (aminomethyltransferase): MAB_1949.
3) Dihydrolipoylprotein <=> Lipoylprotein. Dihydrolipoylprotein + NAD+ <=> Lipoylprotein + NADH + H+ (R03815, EC 1.8.1.4). Catalysed by dihydrolipoyl dehydrogenase: MAB_0894c, MAB_4127c.
4) From the substrate of step 2: Glycine + Tetrahydrofolate => Ammonia + 5,10-Methylenetetrahydrofolate. Glycine + Tetrahydrofolate + NAD+ <=> 5,10-Methylenetetrahydrofolate + Ammonia + CO2 + NADH + H+ (R01221, EC 1.4.1.27). Catalysed by glycine cleavage system P protein (glycine dehydrogenase): MAB_2407; dihydrolipoyl dehydrogenase: MAB_0894c, MAB_4127c; glycine cleavage system T protein (aminomethyltransferase): MAB_1949; glycine cleavage system H protein: MAB_2402.

Further reactions
  Links Enzyme N6-(dihydrolipoyl)lysine + 2-Methylpropanoyl-CoA and [Dihydrolipoyllysine-residue (2-methylpropanoyl)transferase] S-(2-methylpropanoyl)dihydrolipoyllysine. 2-Methylpropanoyl-CoA + Enzyme N6-(dihydrolipoyl)lysine <=> CoA + [Dihydrolipoyllysine-residue (2-methylpropanoyl)transferase] S-(2-methylpropanoyl)dihydrolipoyllysine (R02662, EC 2.3.1.168). Catalysed by 2-oxoisovalerate dehydrogenase E2 component (dihydrolipoyl transacylase): MAB_0895c, MAB_4916c.
  Links Enzyme N6-(dihydrolipoyl)lysine + (S)-2-Methylbutanoyl-CoA and [Dihydrolipoyllysine-residue (2-methylpropanoyl)transferase] S-(2-methylbutanoyl)dihydrolipoyllysine. (S)-2-Methylbutanoyl-CoA + Enzyme N6-(dihydrolipoyl)lysine <=> CoA + [Dihydrolipoyllysine-residue (2-methylpropanoyl)transferase] S-(2-methylbutanoyl)dihydrolipoyllysine (R03174, EC 2.3.1.168). Catalysed by 2-oxoisovalerate dehydrogenase E2 component (dihydrolipoyl transacylase): MAB_0895c, MAB_4916c.
  Links Enzyme N6-(dihydrolipoyl)lysine + 3-Methylbutanoyl-CoA and [Dihydrolipoyllysine-residue (2-methylpropanoyl)transferase] S-(3-methylbutanoyl)dihydrolipoyllysine. 3-Methylbutanoyl-CoA + Enzyme N6-(dihydrolipoyl)lysine <=> CoA + [Dihydrolipoyllysine-residue (2-methylpropanoyl)transferase] S-(3-methylbutanoyl)dihydrolipoyllysine (R04097, EC 2.3.1.168). Catalysed by 2-oxoisovalerate dehydrogenase E2 component (dihydrolipoyl transacylase): MAB_0895c, MAB_4916c.
  2-Oxoglutarate + Thiamin diphosphate => 3-Carboxy-1-hydroxypropyl-ThPP. 2-Oxoglutarate + Thiamin diphosphate <=> 3-Carboxy-1-hydroxypropyl-ThPP + CO2 (R00621, EC 1.2.4.2). Catalysed by multifunctional 2-oxoglutarate metabolism enzyme: MAB_1393c.
  3-Carboxy-1-hydroxypropyl-ThPP + Enzyme N6-(lipoyl)lysine <=> [Dihydrolipoyllysine-residue succinyltransferase] S-succinyldihydrolipoyllysine + Thiamin diphosphate (R03316, EC 1.2.4.2). Catalysed by multifunctional 2-oxoglutarate metabolism enzyme: MAB_1393c.
  Links Thiamin diphosphate + 3-Methyl-2-oxobutanoic acid and 2-Methyl-1-hydroxypropyl-ThPP. 3-Methyl-2-oxobutanoic acid + Thiamin diphosphate <=> 2-Methyl-1-hydroxypropyl-ThPP + CO2 (R07599, EC 1.2.4.4). Catalysed by 2-oxoisovalerate dehydrogenase E1 component subunit alpha: MAB_0897c, MAB_4918c; 2-oxoisovalerate dehydrogenase E1 component subunit beta: MAB_0896c, MAB_4917c.
  Links 2-Methyl-1-hydroxypropyl-ThPP + Enzyme N6-(lipoyl)lysine and Thiamin diphosphate + [Dihydrolipoyllysine-residue (2-methylpropanoyl)transferase] S-(2-methylpropanoyl)dihydrolipoyllysine. 2-Methyl-1-hydroxypropyl-ThPP + Enzyme N6-(lipoyl)lysine <=> [Dihydrolipoyllysine-residue (2-methylpropanoyl)transferase] S-(2-methylpropanoyl)dihydrolipoyllysine + Thiamin diphosphate (R07600, EC 1.2.4.4). Catalysed by 2-oxoisovalerate dehydrogenase E1 component subunit alpha: MAB_0897c, MAB_4918c; 2-oxoisovalerate dehydrogenase E1 component subunit beta: MAB_0896c, MAB_4917c.
  Links Thiamin diphosphate + 4-Methyl-2-oxopentanoate and 3-Methyl-1-hydroxybutyl-ThPP. 4-Methyl-2-oxopentanoate + Thiamin diphosphate <=> 3-Methyl-1-hydroxybutyl-ThPP + CO2 (R07601, EC 1.2.4.4). Catalysed by 2-oxoisovalerate dehydrogenase E1 component subunit alpha: MAB_0897c, MAB_4918c; 2-oxoisovalerate dehydrogenase E1 component subunit beta: MAB_0896c, MAB_4917c.
  Links 3-Methyl-1-hydroxybutyl-ThPP + Enzyme N6-(lipoyl)lysine and Thiamin diphosphate + [Dihydrolipoyllysine-residue (2-methylpropanoyl)transferase] S-(3-methylbutanoyl)dihydrolipoyllysine. 3-Methyl-1-hydroxybutyl-ThPP + Enzyme N6-(lipoyl)lysine <=> [Dihydrolipoyllysine-residue (2-methylpropanoyl)transferase] S-(3-methylbutanoyl)dihydrolipoyllysine + Thiamin diphosphate (R07602, EC 1.2.4.4). Catalysed by 2-oxoisovalerate dehydrogenase E1 component subunit alpha: MAB_0897c, MAB_4918c; 2-oxoisovalerate dehydrogenase E1 component subunit beta: MAB_0896c, MAB_4917c.
  Links Thiamin diphosphate + (S)-3-Methyl-2-oxopentanoic acid and 2-Methyl-1-hydroxybutyl-ThPP. (S)-3-Methyl-2-oxopentanoic acid + Thiamin diphosphate <=> 2-Methyl-1-hydroxybutyl-ThPP + CO2 (R07603, EC 1.2.4.4). Catalysed by 2-oxoisovalerate dehydrogenase E1 component subunit alpha: MAB_0897c, MAB_4918c; 2-oxoisovalerate dehydrogenase E1 component subunit beta: MAB_0896c, MAB_4917c.
  Links 2-Methyl-1-hydroxybutyl-ThPP + Enzyme N6-(lipoyl)lysine and Thiamin diphosphate + [Dihydrolipoyllysine-residue (2-methylpropanoyl)transferase] S-(2-methylbutanoyl)dihydrolipoyllysine. 2-Methyl-1-hydroxybutyl-ThPP + Enzyme N6-(lipoyl)lysine <=> [Dihydrolipoyllysine-residue (2-methylpropanoyl)transferase] S-(2-methylbutanoyl)dihydrolipoyllysine + Thiamin diphosphate (R07604, EC 1.2.4.4). Catalysed by 2-oxoisovalerate dehydrogenase E1 component subunit alpha: MAB_0897c, MAB_4918c; 2-oxoisovalerate dehydrogenase E1 component subunit beta: MAB_0896c, MAB_4917c.
  [Dihydrolipoyllysine-residue succinyltransferase] S-succinyldihydrolipoyllysine => Succinyl-CoA + Enzyme N6-(dihydrolipoyl)lysine. Succinyl-CoA + Enzyme N6-(dihydrolipoyl)lysine <=> CoA + [Dihydrolipoyllysine-residue succinyltransferase] S-succinyldihydrolipoyllysine (R02570, EC 2.3.1.61). Catalysed by multifunctional 2-oxoglutarate metabolism enzyme: MAB_1393c.

Modules complete in this genome
  Glycine cleavage system (M00621)
  Pyruvate oxidation, pyruvate => acetyl-CoA (M00307)
  Lipoic acid biosynthesis, plants and bacteria, octanoyl-ACP => dihydrolipoyl-E2/H (M00881)
